beta-Alanine metabolism in Pseudomonas mendocina (strain ymp)
Subsystem of Path2Models BMID000000140795, a genome-scale metabolic model of Pseudomonas mendocina (strain ymp). It holds 10 reactions and 23 genes.
The model assigns no subsystems; reactions are grouped by the KEGG pathway of their KEGG reaction, so a group may be only a fragment of its pathway. Arrows are two-way because the pipeline did not curate directions.

- H2O + 4-ammoniobutanal + NAD(+) <=> 2 H(+) + NADH(2-) + 4-aminobutanoate in the intracellular. 4-aminobutanal:NAD+ 1-oxidoreductase (EC 1.2.1.-, 1.2.1.19, 1.2.1.3), encoded by Pmen_0237 or Pmen_0440 or Pmen_1964.
- CoA + 3-oxopropanoate + NAD(+) <=> NADH(2-) + CO(2) + acetyl-CoA(4-) in the intracellular. 3-Oxopropanoate:NAD+ oxidoreductase (decarboxylating, CoA-acetylating) (EC 1.2.1.-, 1.2.1.18, 1.2.1.27), encoded by Pmen_0414 or Pmen_1377 or Pmen_3694 or Pmen_4593 or MetaCyc_GHR6_4673_MONOMER.
- CO(2) + acetyl-CoA(4-) + NADPH <=> CoA + 3-oxopropanoate + NADP(+) in the intracellular. 3-Oxopropanoate:NADP+ oxidoreductase (decarboxylating, CoA-acetylating) (EC 1.2.1.-, 1.2.1.18), encoded by Pmen_0414 or Pmen_1377 or Pmen_3694 or Pmen_4593.
- 3-oxopropanoate + L-alanine zwitterion <=> beta-alanine zwitterion + pyruvate in the intracellular. L-Alanine:3-oxopropanoate aminotransferase (EC 2.6.1.18), encoded by Pmen_3695 or MetaCyc_GHR6_3758_MONOMER.
- H(+) + diphosphate(3-) + AMP + (R)-pantothenate <=> beta-alanine zwitterion + ATP + (R)-pantoate in the intracellular. (R)-Pantoate:beta-alanine ligase (AMP-forming) (EC 6.3.2.1), encoded by Pmen_3593 or MetaCyc_GHR6_3654_MONOMER.
- H2O + 3-ammoniopropanal + NAD(+) <=> 2 H(+) + NADH(2-) + beta-alanine zwitterion in the intracellular. 3-aminopropanal:NAD+ oxidoreductase (EC 1.2.1.-, 1.2.1.19, 1.2.1.3, 1.2.1.5, 1.2.1.8), encoded by Pmen_0440 or Pmen_1964.
- 3-oxopropanoate + L-glutamate <=> beta-alanine zwitterion + 2-oxoglutarate in the intracellular. beta-alanine:2-oxoglutarate aminotransferase (EC 2.6.1.19, 2.6.1.55), encoded by Pmen_3695 or MetaCyc_GHR6_232_MONOMER.
- H(+) + propionyl-CoA(4-) + FAD <=> H(+) + FADH2 + acryloyl-CoA(4-) in the intracellular. Propanoyl-CoA:(acceptor) 2,3-oxidoreductase (EC 1.3.8.7, 1.3.99.3), encoded by Pmen_0599 or Pmen_0898 or Pmen_2439 or Pmen_2640 or Pmen_2971.
- H2O + acryloyl-CoA(4-) <=> 3-hydroxypropanoyl-CoA(4-) in the intracellular. 3-Hydroxypropionyl-CoA hydro-lyase (EC 4.2.1.116, 4.2.1.17), encoded by Pmen_1580 or Pmen_2069 or Pmen_2108 or Pmen_2590 or Pmen_3276.
- H(+) + 5'-S-methyl-5'-thioadenosine + spermine(4+) <=> spermidine(3+) + S-adenosylmethioninaminium in the intracellular. S-adenosylmethioninamine:spermidine 3-aminopropyltransferase (EC 2.5.1.16, 2.5.1.22), no gene assigned.

Genes: Pmen_0237, Pmen_0440, Pmen_1964, Pmen_0599, Pmen_0898, Pmen_2439, Pmen_2640, Pmen_2971, Pmen_1580, Pmen_2069, Pmen_2108, Pmen_2590, Pmen_3276, Pmen_0414, Pmen_1377, Pmen_3694, Pmen_4593, MetaCyc_GHR6_4673_MONOMER, Pmen_3695, MetaCyc_GHR6_3758_MONOMER, Pmen_3593, MetaCyc_GHR6_3654_MONOMER, MetaCyc_GHR6_232_MONOMER